EMBL GEMs Eubacterium yurii subsp margaretiae ATCC 43715: Glycolysis / Gluconeogenesis
Organism: Eubacterium yurii subsp margaretiae ATCC 43715
19 reactions and 24 genes.
The model file names no subsystems; reactions are grouped by the subsystem or pathway that their identifiers have in BiGG, VMH, KEGG or MetaCyc, so a group may be only a fragment of its pathway.

1. Alcohol dehydrogenase (ethanol, NADP) (ALCD2y), EC 1.1.1.1, 1.1.1.184, 1.1.1.2
   Ethanol + Nicotinamide adenine dinucleotide phosphate ⇌ Acetaldehyde + H+ + Nicotinamide adenine dinucleotide phosphate - reduced  (cytosol)
   Genes: WP_040444905.1

2. Enolase (ENO), EC 4.2.1.11
   D-Glycerate 2-phosphate ⇌ H2O + Phosphoenolpyruvate  (cytosol)
   Genes: WP_005366774.1

3. Pyruvate kinase (PYK), EC 2.7.1.40
   ADP + H+ + Phosphoenolpyruvate → ATP + Pyruvate  (cytosol)
   Genes: WP_005366042.1

4. L-lactate dehydrogenase (LDH_L), EC 1.1.1.27
   L-Lactate + Nicotinamide adenine dinucleotide ⇌ H+ + Nicotinamide adenine dinucleotide - reduced + Pyruvate  (cytosol)
   Genes: WP_005366226.1

5. Phosphoenolpyruvate synthase (PPS), EC 2.7.9.2
   ATP + H2O + Pyruvate → AMP + 2 H+ + Phosphoenolpyruvate + Phosphate  (cytosol)
   Genes: WP_005367048.1

6. Phosphoglycerate mutase (PGM), EC 5.4.2.12
   D-Glycerate 2-phosphate ⇌ 3-Phospho-D-glycerate  (cytosol)
   Genes: WP_005364174.1 or WP_005365514.1 or WP_005367264.1 or WP_005368184.1

7. Fructose-bisphosphate aldolase (FBA), EC 4.1.2.13
   D-Fructose 1,6-bisphosphate ⇌ Dihydroxyacetone phosphate + Glyceraldehyde 3-phosphate  (cytosol)
   Genes: WP_005365246.1

8. Triose-phosphate isomerase (TPI), EC 5.3.1.1
   Dihydroxyacetone phosphate ⇌ Glyceraldehyde 3-phosphate  (cytosol)
   Genes: WP_005366772.1

9. Glyceraldehyde-3-phosphate dehydrogenase (GAPD), EC 1.2.1.59
   Glyceraldehyde 3-phosphate + Nicotinamide adenine dinucleotide + Phosphate ⇌ 3-Phospho-D-glyceroyl phosphate + H+ + Nicotinamide adenine dinucleotide - reduced  (cytosol)
   Genes: WP_005366767.1

10. Fructose-bisphosphatase (FBP), EC 3.1.3.11
   D-Fructose 1,6-bisphosphate + H2O → D-Fructose 6-phosphate + Phosphate  (cytosol)
   Genes: WP_040445240.1

11. Phosphofructokinase (PFK), EC 2.7.1.11
   ATP + D-Fructose 6-phosphate → ADP + D-Fructose 1,6-bisphosphate + H+  (cytosol)
   Genes: WP_005366041.1

12. Glucose-6-phosphate isomerase (PGI), EC 5.3.1.9
   D-Glucose 6-phosphate ⇌ D-Fructose 6-phosphate  (cytosol)
   Genes: WP_040445231.1

13. Glucose-6-phosphate phosphatase (G6PP), EC 3.1.3.9
   D-Glucose 6-phosphate + H2O → D-Glucose + Phosphate  (cytosol)
   Genes: WP_005364171.1 or WP_005365435.1

14. Hexokinase (D-glucose:ATP) (HEX1), EC 2.7.1.2
   ATP + D-Glucose → ADP + D-Glucose 6-phosphate + H+  (cytosol)
   Genes: WP_005367017.1

15. 1,4-alpha-glucan branching enzyme (glycogen -> bglycogen) (GLBRAN2), EC 2.4.1.18
   Glycogen → Branching glycogen  (cytosol)
   Genes: WP_005364576.1

16. Glycogen phosphorylase (GLCP2), EC 2.4.1.1
   Branching glycogen + Phosphate → D-Glucose 1-phosphate  (cytosol)
   Genes: WP_005367126.1

17. Glucose-1-phosphate adenylyltransferase (GLGC), EC 2.7.7.27
   ATP + D-Glucose 1-phosphate + H+ → ADPglucose + Diphosphate  (cytosol)
   Genes: WP_040445233.1 or WP_040445234.1

18. Glycogen synthase (ADPGlc) (GLCS1), EC 2.4.1.21
   ADPglucose → ADP + Glycogen + H+  (cytosol)
   Genes: WP_005366412.1

19. Glycogen phosphorylase (GLCP)
   Glycogen + Phosphate → D-Glucose 1-phosphate  (cytosol)
   Genes: WP_005364576.1 or WP_005367126.1 or WP_009082788.1

Genes: WP_040444905.1, WP_005366774.1, WP_005365246.1, WP_040445240.1, WP_005364171.1, WP_005365435.1, WP_005366767.1, WP_005364576.1, WP_005367126.1, WP_009082788.1, WP_005366412.1, WP_040445233.1, WP_040445234.1, WP_005367017.1, WP_005366226.1, WP_005366041.1, WP_040445231.1, WP_005364174.1, WP_005365514.1, WP_005367264.1, WP_005368184.1, WP_005367048.1, WP_005366042.1, WP_005366772.1